A KEGG organism pathway
Organism: Pimephales promelas (fathead minnow) (Eukaryotes > Animals > Fishes > Cypriniformes) (part 13 of 14)
Genes are placed on KEGG's reference pathway by orthology. The organism may not use every step.

Further reactions:
- 4-Trimethylammoniobutanal <=> 4-Trimethylammoniobutanoate. 4-Trimethylammoniobutanal + NAD+ + H2O <=> 4-Trimethylammoniobutanoate + NADH + H+ (R03283, EC 1.2.1.3, 1.2.1.47). Catalysed by aldehyde dehydrogenase (NAD+): aldh2.2, aldh3a1, aldh3a2a, aldh3a2b, aldh16a1; aldehyde dehydrogenase family 9 member A1: aldh9a1b, 120482966, aldh9a1a.1; aldehyde dehydrogenase family 7 member A1: aldh7a1.
- Pseudouridine <=> Pseudouridine 5'-phosphate. ATP + Pseudouridine <=> ADP + Pseudouridine 5'-phosphate (R03315, EC 2.7.1.83). Catalysed by pseudouridylate synthase / pseudouridine kinase: zgc:136858.
- D-myo-Inositol 1,3-bisphosphate <=> Inositol 1-phosphate. D-myo-Inositol 1,3-bisphosphate + H2O <=> Inositol 1-phosphate + Orthophosphate (R03330, EC 3.1.3.64). Catalysed by myotubularin: mtm1.
- Protein lysine <=> Procollagen 5-hydroxy-L-lysine. Protein lysine + 2-Oxoglutarate + Oxygen <=> Procollagen 5-hydroxy-L-lysine + Succinate + CO2 (R03376, EC 1.14.11.4). Catalysed by procollagen-lysine,2-oxoglutarate 5-dioxygenase 1: plod1a (120477736); procollagen-lysine,2-oxoglutarate 5-dioxygenase 2: plod2 (120475797); lysyl hydroxylase/galactosyltransferase/glucosyltransferase: plod3 (120463468).
- Procollagen 5-hydroxy-L-lysine <=> 5-(D-Galactosyloxy)-L-lysine-procollagen. UDP-alpha-D-galactose + Procollagen 5-hydroxy-L-lysine <=> UDP + 5-(D-Galactosyloxy)-L-lysine-procollagen (R03380, EC 2.4.1.50). Catalysed by collagen beta-1,O-galactosyltransferase: colgalt2a (120471379), colgalt2b (120482575), cercam (120483150), colgalt1b (120487807), colgalt1a (120490305); lysyl hydroxylase/galactosyltransferase/glucosyltransferase: plod3.
- L-Hydroxylysine <=> 5-Phosphooxy-L-lysine. GTP + L-Hydroxylysine <=> GDP + 5-Phosphooxy-L-lysine (R03378, EC 2.7.1.81). Catalysed by hydroxylysine kinase: hykk.2 (120479942).
- 5-Phosphooxy-L-lysine <=> L-2-Aminoadipate 6-semialdehyde. 5-Phosphooxy-L-lysine + H2O <=> L-2-Aminoadipate 6-semialdehyde + Ammonia + Orthophosphate (R10270, EC 4.2.3.134). Catalysed by 5-phosphonooxy-L-lysine phospho-lyase: phykpl (120478579).
- 1-(1-Alkenyl)-sn-glycero-3-phosphoethanolamine <=> sn-Glycero-3-phosphoethanolamine. 1-(1-Alkenyl)-sn-glycero-3-phosphoethanolamine + H2O <=> Aldehyde + sn-Glycero-3-phosphoethanolamine (R03415, EC 3.3.2.2). Catalysed by alkenylglycerophosphocholine hydrolase: tmem86a (120473332), tmem86b (120489067).
- N6,N6,N6-Trimethyl-L-lysine <=> (3S)-3-Hydroxy-N6,N6,N6-trimethyl-L-lysine. N6,N6,N6-Trimethyl-L-lysine + 2-Oxoglutarate + Oxygen <=> (3S)-3-Hydroxy-N6,N6,N6-trimethyl-L-lysine + Succinate + CO2 (R03451, EC 1.14.11.8). Catalysed by trimethyllysine dioxygenase: tmlhe (120473675), tmlhe (120473684).
- 1D-myo-Inositol 3,4,5,6-tetrakisphosphate <=> 1D-myo-Inositol 1,3,4,5,6-pentakisphosphate. ATP + 1D-myo-Inositol 3,4,5,6-tetrakisphosphate <=> ADP + 1D-myo-Inositol 1,3,4,5,6-pentakisphosphate (R03479, EC 2.7.1.134). Catalysed by inositol-1,3,4-trisphosphate 5/6-kinase / inositol-tetrakisphosphate 1-kinase: itpk1b, itpk1a.
- Phylloquinone <=> Vitamin K1 epoxide. Phylloquinone + Oxidized dithiothreitol + H2O <=> Vitamin K1 epoxide + Dithiothreitol (R03511, EC 1.17.4.4). Catalysed by vitamin-K-epoxide reductase (warfarin-sensitive): vkorc1 (120468976), vkorc1l1 (120471681).
- Vitamin K1 epoxide <=> Phylloquinol. Gla protein + Vitamin K1 epoxide + H2O <=> Gla protein precursor + Phylloquinol + CO2 + Oxygen (R05144, EC 4.1.1.90). Catalysed by vitamin K-dependent gamma-carboxylase: ggcx (120481998).
- 2-Hydroxyglutarate <=> 2-Oxoglutarate. 2-Hydroxyglutarate + FAD <=> 2-Oxoglutarate + FADH2 (R03534, EC 1.1.99.2). Catalysed by 2-hydroxyglutarate dehydrogenase: l2hgdh (120467767).
- Carbamate <=> Carbamoyl phosphate. ATP + Carbamate <=> ADP + Carbamoyl phosphate (R01395, EC 6.3.5.5). Catalysed by carbamoyl-phosphate synthase / aspartate carbamoyltransferase / dihydroorotase: cad.
- L-Selenocysteine <=> L-Alanine + Hydrogen selenide. L-Selenocysteine + Reduced acceptor <=> Hydrogen selenide + L-Alanine + Acceptor (R03599, EC 4.4.1.16). Catalysed by selenocysteine lyase: scly (120493122).
- Hydrogen selenide <=> Selenophosphoric acid. ATP + Hydrogen selenide + H2O <=> AMP + Selenophosphoric acid + Orthophosphate (R03595, EC 2.7.9.3). Catalysed by selenide, water dikinase: sephs1 (120462086), sephs3 (120463371).
- Selenophosphoric acid <=> L-Selenocysteinyl-tRNA(Sec). O-Phosphoseryl-tRNA(Sec) + Selenophosphoric acid + H2O <=> L-Selenocysteinyl-tRNA(Sec) + 2 Orthophosphate (R08224, EC 2.9.1.2). Catalysed by O-phospho-L-seryl-tRNASec:L-selenocysteinyl-tRNA synthase: sepsecs (120477414).
- Linoleate <=> Phosphatidylcholine. Phosphatidylcholine + H2O <=> 1-Acyl-sn-glycero-3-phosphocholine + Linoleate (R07064, EC 3.1.1.4). Catalysed by secretory phospholipase A2: pla2g1b, pla2g12a, 120478320, proca1, pla2g12b, pla2g3, pla2g10; phospholipase B1, membrane-associated: si:dkey-177p2.18, plb1; cytosolic phospholipase A2: 120466754, zgc:101699, zmp:0000000629, pla2g4f.2, pla2g4f.1, pla2g4aa, pla2g4ab; calcium-independent phospholipase A2: pla2g6; HRAS-like suppressor 3: rarres3l.
- Glutaminyl-tRNA <=> L-Glutamine. ATP + L-Glutamine + tRNA(Gln) <=> AMP + Diphosphate + Glutaminyl-tRNA (R03652, EC 6.1.1.18). Catalysed by glutaminyl-tRNA synthetase: qars1 (120483383).
- L-Dopachrome <=> 5,6-Dihydroxyindole-2-carboxylate (R03673, EC 5.3.3.12). Catalysed by dopachrome tautomerase: dct (120479170).
- 5,6-Dihydroxyindole-2-carboxylate <=> 5,6-Indolequinone-2-carboxylic acid. 2 5,6-Dihydroxyindole-2-carboxylate + Oxygen <=> 2 5,6-Indolequinone-2-carboxylic acid + 2 H2O (R08965, EC 1.14.18.-). Catalysed by tyrosinase-related protein 1: tyrp1a (120480119), tyrp1b (120493451).
- 5,6-Dihydroxyindole <=> Indole-5,6-quinone. 2 5,6-Dihydroxyindole + Oxygen <=> 2 Indole-5,6-quinone + 2 H2O (R04884, EC 1.14.18.1). Catalysed by tyrosinase: tyr.
- 2-Dehydro-3-deoxy-L-fuconate <=> L-Fuconate. L-Fuconate <=> 2-Dehydro-3-deoxy-L-fuconate + H2O (R03688, EC 4.2.1.68). Catalysed by L-fuconate dehydratase: enosf1 (120492730).
- Aminoacetone <=> Methylglyoxal. Aminoacetone + H2O + Oxygen <=> Methylglyoxal + Ammonia + Hydrogen peroxide (R02529, EC 1.4.3.21, 1.4.3.4). Catalysed by monoamine oxidase: si:ch211-127i16.2, maoa; primary-amine oxidase: aoc2.
- Linoleoyl-CoA <=> gamma-Linolenoyl-CoA. Linoleoyl-CoA + 2 Ferrocytochrome b5 + Oxygen + 2 H+ <=> gamma-Linolenoyl-CoA + 2 Ferricytochrome b5 + 2 H2O (R03814, EC 1.14.19.3). Catalysed by acyl-CoA 6-desaturase (Delta-6 desaturase): fads2 (120474050).
- Tryparedoxin <=> Tryparedoxin disulfide. 2'-Deoxyribonucleoside diphosphate + Tryparedoxin disulfide + H2O <=> Ribonucleoside diphosphate + Tryparedoxin (R08363, EC 1.17.4.1). Catalysed by ribonucleoside-diphosphate reductase subunit M1: rrm1; ribonucleoside-diphosphate reductase subunit M2: rrm2b, rrm2.
- Protein lysine <=> Protein N6-methyl-L-lysine. Protein lysine + S-Adenosyl-L-methionine <=> Protein N6-methyl-L-lysine + S-Adenosyl-L-homocysteine (R03875, EC 2.1.1.354, 2.1.1.355, 2.1.1.356, 2.1.1.357, 2.1.1.359, 2.1.1.360, 2.1.1.361, 2.1.1.364, 2.1.1.367, 2.1.1.370, 2.1.1.371, 2.1.1.60). Catalysed by [histone H3]-lysine9 N-methyltransferase (ecotropic virus integration site 1 protein): mecom (120469521); [histone H3]-lysine4 N-trimethyltransferase ASH1L: ash1l (120483798), 120484714; [histone H3]-lysine4 N-trimethyltransferase MLL1: kmt2a (120478575); [histone H3]-lysine4 N-trimethyltransferase MLL2: kmt2d (120463585); [histone H3]-lysine4 N-trimethyltransferase MLL3: kmt2ca (120475849), kmt2cb (120482955); [histone H3]-lysine4 N-trimethyltransferase MLL5: kmt2e (120476920); [histone H3]-lysine9 N-trimethyltransferase SUV39H: suv39h1a (120469056), suv39h1b (120483495); [histone H3]-lysine9 N-trimethyltransferase EHMT: ehmt1a (120469900), ehmt2 (120475084), ehmt1b (120490807); [histone H3]-lysine4 N-trimethyltransferase SETD1: setd1ba (120474215), setd1bb (120485487), setd1a (120489364); [histone H3]-lysine36 N-trimethyltransferase: setd2 (120484453); [histone H3]-lysine36 N-dimethyltransferase NSD2: nsd2 (120479752); [histone H3]-lysine4 N-dimethyltransferase / [histone H3]-lysine27 N-dimethyltransferase: nsd3 (120482303); [histone H3]-lysine4/36 N-trimethyltransferase SMYD: smyd1b (120464061), smyd1a (120471736), smyd2b (120479268), smyd3 (120480328), smyd2a (120482908); [histone H3]-lysine79 N-trimethyltransferase: dot1l (120495223); [histone H4]-lysine20 N-methyltransferase SETD8: kmt5ab (120472105), kmt5aa (120483070); [histone H3]-lysine27 N-trimethyltransferase EZH2: ezh2 (120475953); [histone H3]-lysine4 N-methyltransferase: setd7 (120461020); [histone H3]-lysine9 N-trimethyltransferase PRDM2: prdm2b (120480452), prdm2a (120483550); [histone H3]-lysine36 N-dimethyltransferase SETMAR: setmar (120480285); [histone H3]-lysine4 N-trimethyltransferase MLL4: kmt2bb (120478822), kmt2ba (120483374); [histone H3]-lysine36 N-dimethyltransferase NSD1: nsd1a (120461163), nsd1b (120484873); [histone H3]-lysine27 N-trimethyltransferase EZH1: ezh1 (120489865); calmodulin-lysine N-methyltransferase: camkmt (120479673); [histone H4]-lysine20 N-methyltransferase PRDM6: prdm6 (120461932); [histone H3]-lysine4 N-trimethyltransferase PRDM7/9: prdm9 (120488772); [histone H3]-lysine9 N-methyltransferase: prdm16 (120477584).
- Protein N6-methyl-L-lysine <=> Protein N6,N6-dimethyl-L-lysine. S-Adenosyl-L-methionine + Protein N6-methyl-L-lysine <=> S-Adenosyl-L-homocysteine + Protein N6,N6-dimethyl-L-lysine (R04866, EC 2.1.1.354, 2.1.1.355, 2.1.1.356, 2.1.1.357, 2.1.1.359, 2.1.1.360, 2.1.1.362, 2.1.1.370, 2.1.1.371, 2.1.1.60). Catalysed by [histone H3]-lysine4 N-trimethyltransferase ASH1L: ash1l, 120484714; [histone H3]-lysine4 N-trimethyltransferase MLL1: kmt2a; [histone H3]-lysine4 N-trimethyltransferase MLL2: kmt2d; [histone H3]-lysine4 N-trimethyltransferase MLL3: kmt2ca, kmt2cb; [histone H3]-lysine4 N-trimethyltransferase MLL5: kmt2e; [histone H3]-lysine9 N-trimethyltransferase SUV39H: suv39h1a, suv39h1b; [histone H3]-lysine9 N-trimethyltransferase EHMT: ehmt1a, ehmt2, ehmt1b; [histone H3]-lysine4 N-trimethyltransferase SETD1: setd1ba, setd1bb, setd1a; [histone H3]-lysine36 N-trimethyltransferase: setd2; [histone H3]-lysine36 N-dimethyltransferase NSD2: nsd2; [histone H3]-lysine4 N-dimethyltransferase / [histone H3]-lysine27 N-dimethyltransferase: nsd3; [histone H3]-lysine4/36 N-trimethyltransferase SMYD: smyd1b, smyd1a, smyd2b, smyd3, smyd2a; [histone H3]-lysine79 N-trimethyltransferase: dot1l; [histone H4]-N-methyl-L-lysine20 N-methyltransferase: kmt5b (120487671); [histone H3]-lysine27 N-trimethyltransferase EZH2: ezh2; [histone H3]-lysine9 N-trimethyltransferase PRDM2: prdm2b, prdm2a; [histone H3]-lysine36 N-dimethyltransferase SETMAR: setmar; [histone H3]-lysine4 N-trimethyltransferase MLL4: kmt2bb, kmt2ba; [histone H3]-lysine36 N-dimethyltransferase NSD1: nsd1a, nsd1b; [histone H3]-lysine27 N-trimethyltransferase EZH1: ezh1; calmodulin-lysine N-methyltransferase: camkmt; [histone H3]-lysine4 N-trimethyltransferase PRDM7/9: prdm9.
- Protein N6,N6-dimethyl-L-lysine <=> Protein N6,N6,N6-trimethyl-L-lysine. S-Adenosyl-L-methionine + Protein N6,N6-dimethyl-L-lysine <=> S-Adenosyl-L-homocysteine + Protein N6,N6,N6-trimethyl-L-lysine (R04867, EC 2.1.1.354, 2.1.1.355, 2.1.1.356, 2.1.1.359, 2.1.1.360, 2.1.1.366, 2.1.1.60). Catalysed by [histone H3]-lysine4 N-trimethyltransferase ASH1L: ash1l, 120484714; [histone H3]-lysine4 N-trimethyltransferase MLL1: kmt2a; [histone H3]-lysine4 N-trimethyltransferase MLL2: kmt2d; [histone H3]-lysine4 N-trimethyltransferase MLL3: kmt2ca, kmt2cb; [histone H3]-lysine4 N-trimethyltransferase MLL5: kmt2e; [histone H3]-lysine9 N-trimethyltransferase SUV39H: suv39h1a, suv39h1b; [histone H3]-lysine9 N-trimethyltransferase EHMT: ehmt1a, ehmt2, ehmt1b; [histone H3]-N6,N6-dimethyl-lysine9 N-methyltransferase: setdb1a (120483677), setdb1b (120484392); [histone H3]-lysine4 N-trimethyltransferase SETD1: setd1ba, setd1bb, setd1a; [histone H3]-lysine36 N-trimethyltransferase: setd2; [histone H3]-lysine36 N-dimethyltransferase NSD2: nsd2; [histone H3]-lysine4 N-dimethyltransferase / [histone H3]-lysine27 N-dimethyltransferase: nsd3; [histone H3]-lysine4/36 N-trimethyltransferase SMYD: smyd1b, smyd1a, smyd2b, smyd3, smyd2a; [histone H3]-lysine79 N-trimethyltransferase: dot1l; [histone H3]-lysine27 N-trimethyltransferase EZH2: ezh2; [histone H3]-lysine9 N-trimethyltransferase PRDM2: prdm2b, prdm2a; [histone H3]-lysine4 N-trimethyltransferase MLL4: kmt2bb, kmt2ba; [histone H3]-lysine36 N-dimethyltransferase NSD1: nsd1a, nsd1b; [histone H3]-lysine27 N-trimethyltransferase EZH1: ezh1; calmodulin-lysine N-methyltransferase: camkmt; [histone H3]-lysine4 N-trimethyltransferase PRDM7/9: prdm9.
- Glutaminyl-tRNA <=> L-Glutamyl-tRNA(Gln). Glutaminyl-tRNA + L-Glutamate + Orthophosphate + ADP <=> L-Glutamyl-tRNA(Gln) + L-Glutamine + ATP + H2O (R03905, EC 6.3.5.7). Catalysed by aspartyl-tRNA(Asn)/glutamyl-tRNA(Gln) amidotransferase subunit A: qrsl1 (120494996); aspartyl-tRNA(Asn)/glutamyl-tRNA(Gln) amidotransferase subunit B: gatb (120494576); aspartyl-tRNA(Asn)/glutamyl-tRNA(Gln) amidotransferase subunit C: gatc (120469540).
- Chondroitin <=> Dermatan (R04104, EC 5.1.3.19). Catalysed by chondroitin-glucuronate 5-epimerase: dselb (120475731), dse (120477153), dsela (120483190).
- 3-Hydroxyisovaleryl-CoA <=> 3-Methylcrotonyl-CoA. 3-Hydroxyisovaleryl-CoA <=> 3-Methylcrotonyl-CoA + H2O (R04137, EC 4.2.1.17). Catalysed by enoyl-CoA hydratase: echs1; enoyl-CoA hydratase / 3-hydroxyacyl-CoA dehydrogenase / 3,2-trans-enoyl-CoA isomerase: ehhadh; enoyl-CoA hydratase / long-chain 3-hydroxyacyl-CoA dehydrogenase: hadhaa, hadhab.
- 2-Acyl-1-alkyl-sn-glycero-3-phosphate <=> 1-Alkyl-2-acylglycerol. 2-Acyl-1-alkyl-sn-glycero-3-phosphate + H2O <=> 1-Alkyl-2-acylglycerol + Orthophosphate (R04162, EC 3.1.3.4). Catalysed by phospholipid phosphatase: plpp1b, plpp1a, plpp2a, ppap2d, plpp3, plpp2b.
- Globoside <=> alpha-D-Galactosyl-(1->4)-beta-D-galactosyl-(1->4)-beta-D-glucosyl-(1<->1)-ceramide. alpha-D-Galactosyl-(1->4)-beta-D-galactosyl-(1->4)-beta-D-glucosyl-(1<->1)-ceramide + N-Acetyl-D-galactosamine <=> Globoside + H2O (R04184, EC 3.2.1.52). Catalysed by hexosaminidase: hexa, hexb.
- alpha-D-Galactosyl-(1->4)-beta-D-galactosyl-(1->4)-beta-D-glucosyl-(1<->1)-ceramide <=> Lactosylceramide. alpha-D-Galactosyl-(1->4)-beta-D-galactosyl-(1->4)-beta-D-glucosyl-(1<->1)-ceramide + H2O <=> D-Galactose + Lactosylceramide (R03618, EC 3.2.1.22). Catalysed by alpha-galactosidase: gla.
- (2S,3S)-3-Hydroxy-2-methylbutanoyl-CoA <=> 2-Methylacetoacetyl-CoA. (2S,3S)-3-Hydroxy-2-methylbutanoyl-CoA + NAD+ <=> 2-Methylacetoacetyl-CoA + NADH + H+ (R04203, EC 1.1.1.178, 1.1.1.35). Catalysed by 3-hydroxyacyl-CoA dehydrogenase: hadh; enoyl-CoA hydratase / 3-hydroxyacyl-CoA dehydrogenase / 3,2-trans-enoyl-CoA isomerase: ehhadh; 3-hydroxyacyl-CoA dehydrogenase / 3-hydroxy-2-methylbutyryl-CoA dehydrogenase: hsd17b10 (120463755).
- (2S,3S)-3-Hydroxy-2-methylbutanoyl-CoA <=> 2-Methylbut-2-enoyl-CoA. (2S,3S)-3-Hydroxy-2-methylbutanoyl-CoA <=> 2-Methylbut-2-enoyl-CoA + H2O (R04204, EC 4.2.1.17). Catalysed by enoyl-CoA hydratase: echs1; enoyl-CoA hydratase / 3-hydroxyacyl-CoA dehydrogenase / 3,2-trans-enoyl-CoA isomerase: ehhadh; enoyl-CoA hydratase / long-chain 3-hydroxyacyl-CoA dehydrogenase: hadhaa, hadhab.
- 2-Methylbut-2-enoyl-CoA <=> (S)-2-Methylbutanoyl-CoA. (S)-2-Methylbutanoyl-CoA + Acceptor <=> 2-Methylbut-2-enoyl-CoA + Reduced acceptor (R03172, EC 1.3.8.1, 1.3.8.5, 1.3.8.7). Catalysed by butyryl-CoA dehydrogenase: acads; acyl-CoA dehydrogenase: acadm; short-chain 2-methylacyl-CoA dehydrogenase: acadsb, 120487376.
- 2-Aminoethylphosphonate <=> CMP-2-aminoethylphosphonate. CTP + 2-Aminoethylphosphonate <=> Diphosphate + CMP-2-aminoethylphosphonate (R04247, EC 2.7.7.14). Catalysed by ethanolamine-phosphate cytidylyltransferase: 120465231, pcyt2.
- CMP-2-aminoethylphosphonate <=> Diacylglyceryl-2-aminoethylphosphonate. CMP-2-aminoethylphosphonate + 1,2-Diacyl-sn-glycerol <=> CMP + Diacylglyceryl-2-aminoethylphosphonate (R04920, EC 2.7.8.1). Catalysed by ethanolaminephosphotransferase: selenoi; choline/ethanolamine phosphotransferase: cept1a, cept1b.
- trans-3-Hydroxy-L-proline <=> 1-Pyrroline-2-carboxylate. trans-3-Hydroxy-L-proline <=> 1-Pyrroline-2-carboxylate + H2O (R04374, EC 4.2.1.77). Catalysed by trans-L-3-hydroxyproline dehydratase: l3hypdh (120493622).
- 1-(1-Alkenyl)-sn-glycero-3-phosphoethanolamine <=> O-1-Alk-1-enyl-2-acyl-sn-glycero-3-phosphoethanolamine. Acyl-CoA + 1-(1-Alkenyl)-sn-glycero-3-phosphoethanolamine <=> CoA + O-1-Alk-1-enyl-2-acyl-sn-glycero-3-phosphoethanolamine (R04413, EC 2.3.1.121). Catalysed by lysophospholipid acyltransferase: lpcat4.
- O-1-Alk-1-enyl-2-acyl-sn-glycero-3-phosphoethanolamine <=> 1-Alkyl-2-acylglycerophosphoethanolamine. 1-Alkyl-2-acylglycerophosphoethanolamine + 2 Ferrocytochrome b5 + Oxygen + 2 H+ <=> O-1-Alk-1-enyl-2-acyl-sn-glycero-3-phosphoethanolamine + 2 Ferricytochrome b5 + 2 H2O (R04571, EC 1.14.19.77). Catalysed by plasmanylethanolamine desaturase: peds1b (120484235), peds1a (120493902).
- O-1-Alk-1-enyl-2-acyl-sn-glycero-3-phosphoethanolamine <=> 1-Alkenyl-2-acylglycerol. O-1-Alk-1-enyl-2-acyl-sn-glycero-3-phosphoethanolamine + CMP <=> 1-Alkenyl-2-acylglycerol + CDP-ethanolamine (R07384, EC 2.7.8.1). Catalysed by ethanolaminephosphotransferase: selenoi; choline/ethanolamine phosphotransferase: cept1a, cept1b.
- O-1-Alk-1-enyl-2-acyl-sn-glycero-3-phosphoethanolamine <=> 2-Acyl-1-(1-alkenyl)-sn-glycero-3-phosphate. O-1-Alk-1-enyl-2-acyl-sn-glycero-3-phosphoethanolamine + H2O <=> 2-Acyl-1-(1-alkenyl)-sn-glycero-3-phosphate + Ethanolamine (R07385, EC 3.1.4.4). Catalysed by phospholipase D1/2: si:ch211-168k14.2, pld2, pld1a, pld1b; phospholipase D3/4: pld3, pld4.
- Phosphatidylinositol-3,4,5-trisphosphate <=> 1-Phosphatidyl-D-myo-inositol 4,5-bisphosphate. Phosphatidylinositol-3,4,5-trisphosphate + H2O <=> 1-Phosphatidyl-D-myo-inositol 4,5-bisphosphate + Orthophosphate (R04513, EC 3.1.3.67). Catalysed by phosphatidylinositol-3,4,5-trisphosphate 3-phosphatase and dual-specificity protein phosphatase PTEN: ptena, ptenb.
- Phosphatidylinositol-3,4,5-trisphosphate <=> 1-Phosphatidyl-D-myo-inositol 4,5-bisphosphate. ATP + 1-Phosphatidyl-D-myo-inositol 4,5-bisphosphate <=> ADP + Phosphatidylinositol-3,4,5-trisphosphate (R04545, EC 2.7.1.153). Catalysed by phosphatidylinositol-4,5-bisphosphate 3-kinase catalytic subunit alpha/beta/delta: pik3cd (120463328), zgc:158659 (120463436), pik3cb (120464703), pik3ca (120480566); phosphatidylinositol-4,5-bisphosphate 3-kinase catalytic subunit gamma: si:rp71-17i16.5 (120462808), pik3cg (120470942).
- D-Galactosyl-N-acetyl-D-galactosaminyl-(N-acetylneuraminyl)-D-galactosyl-D-glucosylceramide <=> N-Acetyl-D-galactosaminyl-(N-acetylneuraminyl)-D-galactosyl-D-glucosylceramide. D-Galactosyl-N-acetyl-D-galactosaminyl-(N-acetylneuraminyl)-D-galactosyl-D-glucosylceramide + H2O <=> N-Acetyl-D-galactosaminyl-(N-acetylneuraminyl)-D-galactosyl-D-glucosylceramide + D-Galactose (R04633, EC 3.2.1.23). Catalysed by beta-galactosidase: glb1.
- N-Acetyl-D-galactosaminyl-(N-acetylneuraminyl)-D-galactosyl-D-glucosylceramide <=> GM3. N-Acetyl-D-galactosaminyl-(N-acetylneuraminyl)-D-galactosyl-D-glucosylceramide + H2O <=> GM3 + N-Acetyl-D-galactosamine (R04586, EC 3.2.1.52). Catalysed by hexosaminidase: hexa, hexb.
- GM3 <=> Lactosylceramide. Lactosylceramide + N-Acetylneuraminate <=> GM3 + H2O (R03491, EC 3.2.1.18). Catalysed by sialidase-1: 120485071, neu1; sialidase-2/3/4: neu4, 120490578, neu3.2, neu3.1, 120494801.
- 5-Hydroxyindoleacetaldehyde <=> 5-Hydroxyindoleacetate. 5-Hydroxyindoleacetaldehyde + NAD+ + H2O <=> 5-Hydroxyindoleacetate + H+ + NADH (R04903, EC 1.2.1.3). Catalysed by aldehyde dehydrogenase (NAD+): aldh2.2, aldh3a1, aldh3a2a, aldh3a2b, aldh16a1; aldehyde dehydrogenase family 9 member A1: aldh9a1b, 120482966, aldh9a1a.1; aldehyde dehydrogenase family 7 member A1: aldh7a1.
- 5-Hydroxyindoleacetaldehyde <=> 5-Hydroxyindoleacetate. 5-Hydroxyindoleacetaldehyde + Oxygen + H2O <=> 5-Hydroxyindoleacetate + Hydrogen peroxide (R04904, EC 1.2.3.1). Catalysed by aldehyde oxidase: aox6, aox5.
- 5-Hydroxykynurenamine <=> 4,6-Dihydroxyquinoline. 5-Hydroxykynurenamine + H2O + Oxygen <=> 4,6-Dihydroxyquinoline + Ammonia + Hydrogen peroxide + H2O (R04908, EC 1.4.3.4). Catalysed by monoamine oxidase: si:ch211-127i16.2, maoa.
- 5-Hydroxykynurenamine <=> 5-Hydroxykynurenine. 5-Hydroxykynurenamine + CO2 <=> 5-Hydroxykynurenine (R04909, EC 4.1.1.28). Catalysed by aromatic-L-amino-acid/L-tryptophan decarboxylase: ddc.
- Se-Methyl-L-selenocysteine <=> Methaneselenol. Se-Methyl-L-selenocysteine + H2O <=> Pyruvate + Ammonia + Methaneselenol (R09366, EC 4.4.1.1, 4.4.1.13). Catalysed by kynurenine---oxoglutarate transaminase / cysteine-S-conjugate beta-lyase / glutamine---phenylpyruvate transaminase: kyat1, 120493176; cystathionine gamma-lyase: 120491282, 120491283.
- L-Selenocystathionine <=> Selenohomocysteine. L-Selenocystathionine + H2O <=> Selenohomocysteine + Ammonia + Pyruvate (R04941, EC 4.4.1.13). Catalysed by kynurenine---oxoglutarate transaminase / cysteine-S-conjugate beta-lyase / glutamine---phenylpyruvate transaminase: kyat1, 120493176.
- Selenohomocysteine <=> L-Selenomethionine. Selenohomocysteine + 5-Methyltetrahydropteroyltri-L-glutamate <=> L-Selenomethionine + Tetrahydropteroyltri-L-glutamate (R09365, EC 2.1.1.13). Catalysed by 5-methyltetrahydrofolate--homocysteine methyltransferase: mtr, 120487109.
- L-Selenomethionine <=> Methaneselenol. L-Selenomethionine + H2O <=> Methaneselenol + Ammonia + 2-Oxobutanoate (R04770, EC 4.4.1.1). Catalysed by cystathionine gamma-lyase: 120491282, 120491283.
- L-Selenomethionine <=> Selenomethionyl-tRNA(Met). ATP + L-Selenomethionine + tRNA(Met) <=> AMP + Diphosphate + Selenomethionyl-tRNA(Met) (R04773, EC 6.1.1.10). Catalysed by methionyl-tRNA synthetase: mars2 (120460634), mars1 (120491730).
- D-Urobilinogen <=> Bilirubin beta-diglucuronide. Bilirubin beta-diglucuronide + 2 H2O + 3 Reduced acceptor <=> D-Urobilinogen + 2 D-Glucuronate + 3 Acceptor (R04979, EC 3.2.1.31). Catalysed by beta-glucuronidase: gusb.
- GA1 <=> GA2. GA1 + H2O <=> GA2 + D-Galactose (R05112, EC 3.2.1.23). Catalysed by beta-galactosidase: glb1.
- GA2 <=> Lactosylceramide. GA2 + H2O <=> Lactosylceramide + N-Acetyl-D-galactosamine (R03492, EC 3.2.1.52). Catalysed by hexosaminidase: hexa, hexb.
- trans-3-Chloroacrylic acid <=> trans-3-Chloroallyl aldehyde. trans-3-Chloroallyl aldehyde + H2O <=> trans-3-Chloroacrylic acid + 2 H+ (R05237, EC 1.2.1.3). Catalysed by aldehyde dehydrogenase (NAD+): aldh2.2, aldh3a1, aldh3a2a, aldh3a2b, aldh16a1.
- trans-3-Chloroallyl aldehyde <=> trans-3-Chloro-2-propene-1-ol. trans-3-Chloro-2-propene-1-ol + NAD+ <=> trans-3-Chloroallyl aldehyde + NADH + H+ (R05233, EC 1.1.1.1). Catalysed by S-(hydroxymethyl)glutathione dehydrogenase / alcohol dehydrogenase: adh5, 120474335, 120479546.
- cis-3-Chloroacrylic acid <=> cis-3-Chloroallyl aldehyde. cis-3-Chloroallyl aldehyde + H2O <=> cis-3-Chloroacrylic acid + 2 H+ (R05238, EC 1.2.1.3). Catalysed by aldehyde dehydrogenase (NAD+): aldh2.2, aldh3a1, aldh3a2a, aldh3a2b, aldh16a1.
- cis-3-Chloroallyl aldehyde <=> cis-3-Chloro-2-propene-1-ol. cis-3-Chloro-2-propene-1-ol + NAD+ <=> cis-3-Chloroallyl aldehyde + NADH + H+ (R05234, EC 1.1.1.1). Catalysed by S-(hydroxymethyl)glutathione dehydrogenase / alcohol dehydrogenase: adh5, 120474335, 120479546.
- Chloroacetic acid <=> Chloroacetaldehyde. Chloroacetaldehyde + NAD+ + H2O <=> Chloroacetic acid + NADH + H+ (R05286, EC 1.2.1.3). Catalysed by aldehyde dehydrogenase (NAD+): aldh2.2, aldh3a1, aldh3a2a, aldh3a2b, aldh16a1.
- cis-2-Chloro-4-carboxymethylenebut-2-en-1,4-olide <=> 2-Chloromaleylacetate. cis-2-Chloro-4-carboxymethylenebut-2-en-1,4-olide + H2O <=> 2-Chloromaleylacetate (R05511, EC 3.1.1.45). Catalysed by carboxymethylenebutenolidase: cmbl.
- 1-Phosphatidyl-1D-myo-inositol 3,5-bisphosphate <=> 1-Phosphatidyl-1D-myo-inositol 3-phosphate. ATP + 1-Phosphatidyl-1D-myo-inositol 3-phosphate <=> ADP + 1-Phosphatidyl-1D-myo-inositol 3,5-bisphosphate (R05802, EC 2.7.1.150). Catalysed by 1-phosphatidylinositol-3-phosphate 5-kinase: pikfyve (120466778).
- Sialyl-Tn antigen <=> Tn antigen. CMP-N-acetylneuraminate + Tn antigen <=> CMP + Sialyl-Tn antigen (R05911, EC 2.4.3.3). Catalysed by alpha-N-acetylgalactosaminide alpha-2,6-sialyltransferase (sialyltransferase 7A): st6galnac1.1, st6galnac1.2, 120471576.
- GT1aalpha <=> GD1a. CMP-N-acetylneuraminate + GD1a <=> CMP + GT1aalpha (R05945). Catalysed by N-acetylgalactosaminide alpha-2,6-sialyltransferase (sialyltransferase 7F): st6galnac6 (120471236).
- GQ1balpha <=> GT1b. CMP-N-acetylneuraminate + GT1b <=> CMP + GQ1balpha (R05951). Catalysed by N-acetylgalactosaminide alpha-2,6-sialyltransferase (sialyltransferase 7F): st6galnac6.
- GD1a <=> GM1b. CMP-N-acetylneuraminate + GM1b <=> CMP + GD1a (R05959, EC 2.4.3.7). Catalysed by N-acetylgalactosaminide alpha-2,6-sialyltransferase (sialyltransferase 7C): st6galnac3; N-acetylgalactosaminide alpha-2,6-sialyltransferase (sialyltransferase 7D): st6galnac4; N-acetylgalactosaminide alpha-2,6-sialyltransferase (sialyltransferase 7E): st6galnac5a (120461436), st6galnac5b (120482107); N-acetylgalactosaminide alpha-2,6-sialyltransferase (sialyltransferase 7F): st6galnac6.
- Forssman antigen <=> Globoside. UDP-N-acetyl-D-galactosamine + Globoside <=> UDP + Forssman antigen (R05965, EC 2.4.1.88). Catalysed by globoside alpha-N-acetylgalactosaminyltransferase: 120469831, gbgt1l1, 120469856, 120492581, 120492582, 120492752.
- Forssman antigen <=> Globoside. H2O + Forssman antigen <=> N-Acetyl-D-galactosamine + Globoside (R05966, EC 3.2.1.49). Catalysed by alpha-N-acetylgalactosaminidase: naga (120471042).
- Sialyl-3-paragloboside <=> IV3NeuAc,III3Fuc-nLc4Cer. GDP-L-fucose + Sialyl-3-paragloboside <=> GDP + IV3NeuAc,III3Fuc-nLc4Cer (R06075, EC 2.4.1.-). Catalysed by galactoside alpha-1,3-fucosyltransferase 4: 120464690; galactoside alpha-1,3-fucosyltransferase 7: 120469991, fut7 (120477329).
- L-Allothreonine <=> Glycine. L-Allothreonine <=> Glycine + Acetaldehyde (R06171, EC 4.1.2.48). Catalysed by threonine aldolase: tha1, 120474673.
- 20-HETE <=> Arachidonate. Arachidonate + [Reduced NADPH---hemoprotein reductase] + Oxygen <=> 20-HETE + [Oxidized NADPH---hemoprotein reductase] + H2O (R07041, EC 1.14.14.80). Catalysed by long-chain fatty acid omega-monooxygenase: cyp2u1 (120491154).
- 11H-14,15-EETA <=> 15(S)-HPETE. 15(S)-HPETE <=> 11H-14,15-EETA (R07043, EC 1.14.14.1). Catalysed by cytochrome P450 family 2 subfamily J: 120493435, 120495341.
- 15(S)-HPETE <=> Arachidonate. Arachidonate + Oxygen <=> 15(S)-HPETE (R01593, EC 1.13.11.33). Catalysed by arachidonate 15-lipoxygenase (second type) / 8-lipoxygenase (S-type): 120474964.
- 15(S)-HPETE <=> (15S)-15-Hydroxy-5,8,11-cis-13-trans-eicosatetraenoate. 2 Glutathione + 15(S)-HPETE <=> Glutathione disulfide + (15S)-15-Hydroxy-5,8,11-cis-13-trans-eicosatetraenoate + H2O (R07035, EC 1.11.1.12). Catalysed by phospholipid-hydroperoxide glutathione peroxidase: gpx4b, gpx4a.
- 15(S)-HPETE <=> 15H-11,12-EETA (R07042, EC 1.14.14.1). Catalysed by cytochrome P450 family 2 subfamily J: 120493435, 120495341.
- 15H-11,12-EETA <=> 11,12,15-THETA. 15H-11,12-EETA + H2O <=> 11,12,15-THETA (R07044, EC 1.14.14.1). Catalysed by cytochrome P450 family 2 subfamily J: 120493435, 120495341.
- 11H-14,15-EETA <=> 11,14,15-THETA. 11H-14,15-EETA + H2O <=> 11,14,15-THETA (R07045, EC 1.14.14.1). Catalysed by cytochrome P450 family 2 subfamily J: 120493435, 120495341.

The pathway described above: Metabolic pathways - Pimephales promelas (fathead minnow)
KEGG pathway pprm01100
